Transport, peroxisome in Yarrowia lipolytica
Subsystem of Genome-scale model of Yarrowia lipolytica W29 (yhong075-sketch/iyali26_gem), a genome-scale metabolic model of Yarrowia lipolytica. It holds 49 reactions and 5 genes.

- stearate [cytoplasm] ⇌ stearate [peroxisome]. octadecanoate (n-C18:0) transport, no gene assigned.
- 4-hydroxy-2-oxoglutarate [cytoplasm] ⇌ 4-hydroxy-2-oxoglutarate [peroxisome]. 4-hydroxy-2-oxoglutarate transport, no gene assigned.
- O-acetylcarnitine [peroxisome] → O-acetylcarnitine [cytoplasm]. acetylcarnitine transport, no gene assigned.
- 2-oxoglutarate [cytoplasm] ⇌ 2-oxoglutarate [peroxisome]. AKG transporter, peroxisome, no gene assigned.
- L-aspartate [cytoplasm] + L-glutamate [peroxisome] ⇌ L-glutamate [cytoplasm] + L-aspartate [peroxisome]. aspartate-glutamate transporter, no gene assigned.
- (R)-carnitine [cytoplasm] → (R)-carnitine [peroxisome]. carnitine transport, no gene assigned.
- (R)-carnitine [cytoplasm] + O-acetylcarnitine [peroxisome] → O-acetylcarnitine [cytoplasm] + (R)-carnitine [peroxisome]. carnitine-acetylcarnitine carrier, no gene assigned.
- CO2 [cytoplasm] ⇌ CO2 [peroxisome]. CO2 transport, no gene assigned.
- CoA [peroxisome] ⇌ CoA [cytoplasm]. coenzyme A transport, no gene assigned.
- diphosphate [cytoplasm] ⇌ diphosphate [peroxisome]. diphosphate transport, no gene assigned.
- decanoate [cytoplasm] ⇌ decanoate [peroxisome]. decanoate (n-C10:0) transport, cytoplasm-peroxisome, encoded by YALI1_C05386g.
- laurate [cytoplasm] ⇌ laurate [peroxisome]. laurate (n-C12:0) transport, cytoplasm-peroxisome, encoded by YALI1_C05386g.
- myristate [cytoplasm] ⇌ myristate [peroxisome]. myristate (n-C14:0) transport, cytoplasm-peroxisome, encoded by YALI1_C05386g.
- palmitate [cytoplasm] ⇌ palmitate [peroxisome]. palmitate (n-C16:0) transport, cytoplasm-peroxisome, encoded by YALI1_C05386g.
- palmitoleate [cytoplasm] ⇌ palmitoleate [peroxisome]. palmitoleate (n-C16:1) transport, cytoplasm-peroxisome, encoded by YALI1_C05386g.
- octanoate [cytoplasm] ⇌ octanoate [peroxisome]. octanoate (n-C8:0) transport, cytoplasm-peroxisome, encoded by YALI1_C05386g.
- glyoxylate [cytoplasm] ⇌ glyoxylate [peroxisome]. glyoxylate transport, no gene assigned.
- erythro-4-hydroxy-L-glutamic acid [cytoplasm] ⇌ erythro-4-hydroxy-L-glutamic acid [peroxisome]. L-erythro-4-hydroxyglutamate transport, no gene assigned.
- NMN [cytoplasm] ⇌ NMN [peroxisome]. NMN transport, no gene assigned.
- oxygen [cytoplasm] ⇌ oxygen [peroxisome]. O2 transport, no gene assigned.
- TRX1-disulphide [cytoplasm] ⇌ TRX1-disulphide [peroxisome]. oxidized thioredoxin transport, no gene assigned.
- TRX1 [cytoplasm] ⇌ TRX1 [peroxisome]. reduced thioredoxin transport, no gene assigned.
- L-tyrosine [cytoplasm] ⇌ L-tyrosine [peroxisome]. tyrosine transport, no gene assigned.
- H2O [cytoplasm] ⇌ H2O [peroxisome]. water diffusion, no gene assigned.
- H2O [cytoplasm] + ATP [cytoplasm] + lauroyl-CoA [cytoplasm] → phosphate [cytoplasm] + ADP [cytoplasm] + lauroyl-CoA [peroxisome]. fatty acyl-CoA transport via ABC system (C12:0), encoded by YALI1_D05320g and COBRAProtein888.
- H2O [cytoplasm] + ATP [cytoplasm] + myristoyl-CoA [cytoplasm] → phosphate [cytoplasm] + ADP [cytoplasm] + myristoyl-CoA [peroxisome]. fatty acyl-CoA transport via ABC system (C14:0), encoded by YALI1_D05320g and COBRAProtein888.
- H2O [cytoplasm] + ATP [cytoplasm] + palmitoyl-CoA [cytoplasm] → phosphate [cytoplasm] + ADP [cytoplasm] + palmitoyl-CoA [peroxisome]. fatty acyl-CoA transport via ABC system (C16:0), encoded by YALI1_D05320g and COBRAProtein888.
- H2O [cytoplasm] + ATP [cytoplasm] + palmitoleoyl-CoA [cytoplasm] → phosphate [cytoplasm] + ADP [cytoplasm] + palmitoleoyl-CoA [peroxisome]. fatty acyl-CoA transport via ABC system (C16:1), encoded by YALI1_D05320g and COBRAProtein888.
- Hexadecenoyl-CoA [cytoplasm] ⇌ palmitoleoyl-CoA [peroxisome]. Hexadecenoyl-CoA transport (EC 5.3.3.8), no gene assigned.
- H2O [cytoplasm] + ATP [cytoplasm] + stearoyl-CoA [cytoplasm] → phosphate [cytoplasm] + ADP [cytoplasm] + stearoyl-CoA [peroxisome]. fatty acyl-CoA transport via ABC system (C18:0), encoded by YALI1_D05320g and COBRAProtein888.
- H2O [cytoplasm] + ATP [cytoplasm] + oleoyl-CoA [cytoplasm] → phosphate [cytoplasm] + ADP [cytoplasm] + oleoyl-CoA [peroxisome]. fatty acyl-CoA transport via ABC system (C18:1), encoded by YALI1_D05320g and COBRAProtein888.
- H2O [cytoplasm] + ATP [cytoplasm] + icosanoyl-CoA [cytoplasm] → H+_p+1 [cytoplasm] + phosphate [cytoplasm] + ADP [cytoplasm] + icosanoyl-CoA [peroxisome]. fatty acyl-CoA transport via ABC system (C20:0), encoded by YALI1_D05320g and COBRAProtein888.
- H+_p+1 [cytoplasm] ⇌ H+_p+1 [peroxisome]. H+ diffusion, no gene assigned.
- H+_p+1 [peroxisome] + ATP [cytoplasm] + ADP [peroxisome] → H+_p+1 [cytoplasm] + ADP [cytoplasm] + ATP [peroxisome]. ADP/ATP transporter, encoded by YALI1_E03623g.
- Acetate [peroxisome] + H+_p+1 [cytoplasm] ⇌ acetate [cytoplasm]. Acetate transport, no gene assigned.
- H+_p+1 [peroxisome] + ATP [cytoplasm] + AMP [peroxisome] → H+_p+1 [cytoplasm] + AMP [cytoplasm] + ATP [peroxisome]. AMP/ATP transporter, encoded by YALI1_E03623g.
- H2O [cytoplasm] + ATP [cytoplasm] + docosanoyl-CoA [cytoplasm] → phosphate [cytoplasm] + ADP [cytoplasm] + docosanoyl-CoA [peroxisome]. fatty acyl-CoA transport via ABC system (C22:0), encoded by YALI1_D05320g and COBRAProtein888.
- H2O [cytoplasm] + ATP [cytoplasm] + tetracosanoyl-CoA [cytoplasm] → phosphate [cytoplasm] + ADP [cytoplasm] + tetracosanoyl-CoA [peroxisome]. fatty acyl-CoA transport via ABC system (C24:0), encoded by YALI1_D05320g and COBRAProtein888.
- H2O [cytoplasm] + ATP [cytoplasm] + hexacosanoyl-CoA [cytoplasm] → phosphate [cytoplasm] + ADP [cytoplasm] + hexacosanoyl-CoA [peroxisome]. fatty acyl-CoA transport via ABC system (C26:0), encoded by YALI1_D05320g and COBRAProtein888.
- butyrate [cytoplasm] ⇌ butyrate [peroxisome]. butyrate (n-C4:0) transport, cytoplasm-peroxisome, encoded by YALI1_C05386g.
- hexanoate [cytoplasm] ⇌ hexanoate [peroxisome]. hexanoate (n-C6:0) transport, cytoplasm-peroxisome, encoded by YALI1_C05386g or YALI1_E20016g.
- oleate [cytoplasm] ⇌ oleate [peroxisome]. octadecenoate (n-C18:1) transport, cytoplasm-peroxisome, encoded by YALI1_C05386g.
- H2O [cytoplasm] + ATP [cytoplasm] + linoleoyl-CoA [cytoplasm] → phosphate [cytoplasm] + ADP [cytoplasm] + linoleoyl-CoA [peroxisome]. fatty acyl-CoA transport via ABC system (C18:2), encoded by YALI1_D05320g and COBRAProtein888.
- linoleate [cytoplasm] ⇌ linoleate [peroxisome]. octadecenoate (n-C18:1) transport, cytoplasm-peroxisome, encoded by YALI1_C05386g.
- Glycolate [cytoplasm] ⇌ Glycolate [peroxisome]. Glycolate transport, no gene assigned.
- hydrogen peroxide [cytoplasm] ⇌ Hydrogen peroxide [peroxisome]. Glycolate transport, no gene assigned.
- citrate [cytoplasm] + isocitrate [peroxisome] ⇌ citrate [peroxisome] + isocitrate [cytoplasm]. citrate/isocitrate antiport, no gene assigned.
- citrate [peroxisome] + (S)-malate [cytoplasm] ⇌ citrate [cytoplasm] + (S)-malate [peroxisome]. citrate/malate antiport, no gene assigned.
- oxaloacetate [cytoplasm] + (S)-malate [peroxisome] ⇌ oxaloacetate [peroxisome] + (S)-malate [cytoplasm]. malate/oxaloacetate shuttle, no gene assigned.